# Styrene degradation - Brucella melitensis ATCC 23457
KEGG pathway bmi00643
Organism: Brucella melitensis ATCC 23457 (Prokaryotes > Bacteria > Alphaproteobacteria > Brucella)
The steps and any description are KEGG's general ones. This genome's genes are matched to them by orthology.
Class: Metabolism > Xenobiotics biodegradation and metabolism

[Reactions]
* Lactoyl-CoA => (S)-Lactate. Lactoyl-CoA + Acetate <=> (S)-Lactate + Acetyl-CoA (R05508, EC 2.8.3.1). Catalysed by propionate CoA-transferase: BMEA_A2108.
* Acrylamide => Acrylic acid. Acrylic acid + Ammonia <=> Acrylamide + H2O (R05551, EC 3.5.1.4). Catalysed by amidase: BMEA_B0101, BMEA_B1074.
* 3-Vinylcatechol => 2-Hydroxy-6-oxoocta-2,4,7-trienoate. 3-Vinylcatechol + Oxygen <=> 2-Hydroxy-6-oxoocta-2,4,7-trienoate (R05404, EC 1.13.11.2). Catalysed by catechol 2,3-dioxygenase: BMEA_A0886.
* 2-Phenylacetamide => Phenylacetic acid. 2-Phenylacetamide + H2O <=> Phenylacetic acid + Ammonia (R02540, EC 3.5.1.4). Catalysed by amidase: BMEA_B0101, BMEA_B1074.
